Vitamin B6 metabolism in Salmonella enterica subsp enterica serovar Newport str CVM 19470
Subsystem of AGORA2 Salmonella enterica subsp enterica serovar Newport str CVM 19470, a genome-scale metabolic model of Salmonella enterica subsp enterica serovar Newport str CVM 19470, version 2.01. It holds 15 reactions and 22 genes.

- D-Erythrose 4-phosphate + H2O + NAD+ <=> 4-Phospho-D-erythronate + 2 H+ + NADH in the cytosol. Erythrose 4-phosphate dehydrogenase (EC 1.2.1.72), encoded by SEEN470_RS32655 or (SEEN470_RS28150 or WP_000218338.1).
- 4-Phospho-D-erythronate + NAD+ <=> H+ + NADH + 2-Oxo-3-hydroxy-4-phosphobutanoate in the cytosol. Erythronate 4-phosphate (4per) dehydrogenase (EC 1.1.1.290), encoded by 858312.3.2129_3.peg or 858312.3.825_4.peg.
- L-glutamate + 2-Oxo-3-hydroxy-4-phosphobutanoate <=> 2-Oxoglutarate + O-Phospho-4-hydroxy-L-threonine in the cytosol. O-Phospho-4-hydroxy-L-threonine:2-oxoglutarate aminotransferase (EC 2.6.1.52), encoded by 858312.3.185.peg.
- H2O + O-Phospho-4-hydroxy-L-threonine => 4-Hydroxy-L-threonine + phosphate in the cytosol. 4-Hydroxy-L-threonine synthase (EC 4.2.3.1), encoded by WP_000781110.1 or SEEN470_RS36710.
- NAD+ + O-Phospho-4-hydroxy-L-threonine <=> 2-Amino-3-oxo-4-phosphonooxybutyrate + H+ + NADH in the cytosol. NAD-dependent threonine 4-phosphate dehydrogenase (EC 1.1.1.262), encoded by 858312.3.473_6.peg or 858312.3.556_7.peg.
- 2-Amino-3-oxo-4-phosphonooxybutyrate + H+ => 3-Amino-2-oxopropyl phosphate + CO2 in the cytosol. 4-hydroxythreonine-4-phosphate dehydrogenase (EC 1.1.1.262), encoded by SEEN470_RS26895 or SEEN470_RS26510.
- 3-Amino-2-oxopropyl phosphate + 1-deoxy-D-xylulose 5-phosphate => 2 H2O + H+ + Pyridoxine 5-phosphate + phosphate in the cytosol. pyridoxine 5-phosphate synthase (EC 2.6.99.2), encoded by 858312.3.2914.peg.
- O2 + Pyridoxine 5-phosphate => Hydrogen peroxide + Pyridoxal 5-phosphate in the cytosol. Pyridoxine 5-Phosphate Oxidase (EC 1.4.3.5), encoded by 858312.3.4697.peg.
- H2O + Pyridoxal 5-phosphate => phosphate + Pyridoxal in the cytosol. Pyridoxal 5-Phosphate Phosphatase (EC 3.1.3.74), encoded by 858312.3.2976_16.peg.
- ATP + Pyridoxal => ADP + H+ + Pyridoxal 5-phosphate in the cytosol. Pyridoxal Kinase (EC 2.7.1.35), encoded by 858312.3.3988_11.peg or 858312.3.4699_11.peg.
- NAD+ + Pyridoxine 5-phosphate => H+ + NADH + Pyridoxal 5-phosphate in the cytosol. pyridoxine 5-phosphate oxidase (anaerboic (EC 1.4.3.5), no gene assigned.
- NAD+ + O-Phospho-4-hydroxy-L-threonine <=> 3-Amino-2-oxopropyl phosphate + CO2 + NADH in the cytosol. 4-(phosphonooxy)threonine:NAD oxidoreductase, encoded by SEEN470_RS26895 or SEEN470_RS26510.
- ATP + Pyridoxamine => ADP + H+ + Pyridoxamine 5-phosphate in the cytosol. Pyridoxamine Kinase (EC 2.7.1.35), encoded by (SEEN470_RS46410 or SEEN470_RS42980) or (SEEN470_RS36705 or WP_000241685.1).
- H2O + O2 + Pyridoxamine 5-phosphate => Hydrogen peroxide + Ammonium + Pyridoxal 5-phosphate in the cytosol. Pyridoxamine 5-Phosphate Oxidase (EC 1.4.3.5), encoded by SEEN470_RS46400.
- ATP + Pyridoxine => ADP + H+ + Pyridoxine 5-phosphate in the cytosol. Pyridoxine Kinase (EC 2.7.1.35), encoded by (SEEN470_RS46410 or SEEN470_RS42980) or (WP_000241685.1 or SEEN470_RS36705).

Genes: WP_000781110.1, SEEN470_RS36710, SEEN470_RS26895, SEEN470_RS26510, SEEN470_RS32655, SEEN470_RS28150, WP_000218338.1, 858312.3.185.peg, 858312.3.4697.peg, 858312.3.2914.peg, 858312.3.2129_3.peg, 858312.3.825_4.peg, 858312.3.473_6.peg, 858312.3.556_7.peg, SEEN470_RS46400, SEEN470_RS46410, SEEN470_RS42980, SEEN470_RS36705, WP_000241685.1, 858312.3.3988_11.peg, 858312.3.4699_11.peg, 858312.3.2976_16.peg